genericHuman2 (SysBioChalmers/LiverCellMetabolismSimulation): Transport, extracellular (part 5 of 7)
Organism: Homo sapiens
1596 reactions and 327 genes.

- arachidonate [cytosol] + ATP [cytosol] + H2O [cytosol] → ADP [cytosol] + arachidonate [compartment s] + Pi [cytosol]. HMR_0411, encoded by ABCA1.
- 0.0001 (10Z)-heptadecenoic acid + 0.0023 (11Z,14Z)-eicosadienoic acid + 0.0003 (11Z,14Z,17Z)-eicosatrienoic acid + 0.0002 (13Z)-eicosenoic acid + 0.003 (13Z)-octadecenoic acid + 0.0001 (13Z,16Z)-docosadienoic acid + 0.0001 (4Z,7Z,10Z,13Z,16Z)-DPA + 0.0001 (6Z,9Z)-octadecadienoic acid + 0.0001 (6Z,9Z,12Z,15Z,18Z)-TPA + 0.0001 (6Z,9Z,12Z,15Z,18Z,21Z)-THA + 0.0001 (7Z)-octadecenoic acid + 0.0004 (7Z)-tetradecenoic acid + 0.0023 (9E)-tetradecenoic acid + 0.0001 (9Z,12Z,15Z,18Z)-TTA + 0.0001 (9Z,12Z,15Z,18Z,21Z)-TPA + 0.0001 10,13,16,19-docosatetraenoic acid + 0.0001 10,13,16-docosatriynoic acid + 0.0001 12,15,18,21-tetracosatetraenoic acid + 0.0001 13,16,19-docosatrienoic acid + 0.0045 7-palmitoleic acid + 0.0002 8,11-eicosadienoic acid + 0.001 9-eicosenoic acid + 0.0037 9-heptadecylenic acid + 0.0008 adrenic acid + 0.0051 arachidonate + 0.0002 behenic acid + 0.0001 cerotic acid + 0.0001 cis-cetoleic acid + 0.0002 cis-erucic acid + 0.0046 cis-gondoic acid + 0.0204 cis-vaccenic acid + 0.0012 DHA + 0.0021 dihomo-gamma-linolenate + 0.0009 DPA + 0.0009 eicosanoate + 0.0001 elaidate + 0.0009 EPA + 0.0005 gamma-linolenate + 0.0001 henicosanoic acid + 0.0061 lauric acid + 0.0001 lignocerate + 0.1573 linoleate + 0.0073 linolenate + 0.0001 margaric acid + 0.0001 mead acid + 0.035 myristic acid + 0.0001 nervonic acid + 0.0001 nonadecylic acid + 0.383 oleate + 0.0004 omega-3-arachidonic acid + 0.2478 palmitate + 0.0395 palmitolate + 0.0039 pentadecylic acid + 0.0001 physeteric acid + 0.0613 stearate + 0.0001 stearidonic acid + 0.0001 tricosanoic acid + 0.0001 tridecylic acid + 0.0001 ximenic acid → NEFA blood pool out in the compartment s. HMR 0016, no gene assigned.
- arachidonate [compartment s] → arachidonate [cytosol]. HMR_0408, encoded by SLC27A6 or FABP3 or SLC27A1 or CD36 or SLC27A3 or FABP2 or FABP1 or FABP7 or FABP5 or SLC27A4 or FABP6 or FABP4 or FABP12 or FABP9.
- arachidonate [compartment s] + HCO3- [cytosol] + S-glutathionyl-2-4-dinitrobenzene [cytosol] → arachidonate [cytosol] + HCO3- [compartment s] + S-glutathionyl-2-4-dinitrobenzene [compartment s]. HMR_6124, encoded by SLCO1B1. Closed in the default model.
- arachidonate [compartment s] + HCO3- [cytosol] + S-glutathionyl-ethacrynic acid [cytosol] → arachidonate [cytosol] + HCO3- [compartment s] + S-glutathionyl-ethacrynic acid [compartment s]. HMR_6125, encoded by SLCO1B1. Closed in the default model.
- arachidonate [compartment s] + GSH [cytosol] + HCO3- [cytosol] → arachidonate [cytosol] + GSH [compartment s] + HCO3- [compartment s]. HMR_6218, encoded by SLCO2A1. Closed in the default model.
- arachidonate [compartment s] + Na+ [compartment s] → arachidonate [cytosol] + Na+ [cytosol]. HMR_8943 (EC 6.2.1.-), encoded by SLC27A6 or SLC27A1 or SLC27A3 or SLC27A4.
- estrone 3-sulfate [compartment s] + glutathionyl-leukotriene C4 [cytosol] + HCO3- [cytosol] → estrone 3-sulfate [cytosol] + glutathionyl-leukotriene C4 [compartment s] + HCO3- [compartment s]. HMR_6130, encoded by SLCO1B1. Closed in the default model.
- dehydroepiandrosterone sulfate [compartment s] + glutathionyl-leukotriene C4 [cytosol] + HCO3- [cytosol] → dehydroepiandrosterone sulfate [cytosol] + glutathionyl-leukotriene C4 [compartment s] + HCO3- [compartment s]. HMR_6133, encoded by SLCO1B1. Closed in the default model.
- glutathionyl-leukotriene C4 [cytosol] + HCO3- [cytosol] + LTD4 [compartment s] → glutathionyl-leukotriene C4 [compartment s] + HCO3- [compartment s] + LTD4 [cytosol]. HMR_6139, encoded by SLCO1B1. Closed in the default model.
- LTD4 [cytosol] ⇌ LTD4 [compartment s]. HMR_6251, no gene assigned.
- HCO3- [cytosol] + LTD4 [compartment s] + S-glutathionyl-2-4-dinitrobenzene [cytosol] → HCO3- [compartment s] + LTD4 [cytosol] + S-glutathionyl-2-4-dinitrobenzene [compartment s]. HMR_6140, encoded by SLCO1B1. Closed in the default model.
- HCO3- [cytosol] + LTD4 [compartment s] + S-glutathionyl-ethacrynic acid [cytosol] → HCO3- [compartment s] + LTD4 [cytosol] + S-glutathionyl-ethacrynic acid [compartment s]. HMR_6141, encoded by SLCO1B1. Closed in the default model.
- GSH [cytosol] + HCO3- [cytosol] + LTD4 [compartment s] → GSH [compartment s] + HCO3- [compartment s] + LTD4 [cytosol]. HMR_6219, encoded by SLCO2A1. Closed in the default model.
- glutathionyl-leukotriene C4 [cytosol] + HCO3- [cytosol] + leukotriene A4 [compartment s] → glutathionyl-leukotriene C4 [compartment s] + HCO3- [compartment s] + leukotriene A4 [cytosol]. HMR_6148, encoded by SLCO1B1. Closed in the default model.
- leukotriene A4 [cytosol] ⇌ leukotriene A4 [compartment s]. HMR_6254, no gene assigned.
- HCO3- [cytosol] + leukotriene A4 [compartment s] + S-glutathionyl-2-4-dinitrobenzene [cytosol] → HCO3- [compartment s] + leukotriene A4 [cytosol] + S-glutathionyl-2-4-dinitrobenzene [compartment s]. HMR_6149, encoded by SLCO1B1. Closed in the default model.
- HCO3- [cytosol] + leukotriene A4 [compartment s] + S-glutathionyl-ethacrynic acid [cytosol] → HCO3- [compartment s] + leukotriene A4 [cytosol] + S-glutathionyl-ethacrynic acid [compartment s]. HMR_6150, encoded by SLCO1B1. Closed in the default model.
- GSH [cytosol] + HCO3- [cytosol] + leukotriene A4 [compartment s] → GSH [compartment s] + HCO3- [compartment s] + leukotriene A4 [cytosol]. HMR_6221, encoded by SLCO2A1. Closed in the default model.
- glutathionyl-leukotriene C4 [cytosol] + HCO3- [cytosol] + leukotriene B4 [compartment s] → glutathionyl-leukotriene C4 [compartment s] + HCO3- [compartment s] + leukotriene B4 [cytosol]. HMR_6151, encoded by SLCO1B1. Closed in the default model.
- leukotriene B4 [cytosol] ⇌ leukotriene B4 [compartment s]. HMR_6255, no gene assigned.
- HCO3- [cytosol] + leukotriene B4 [compartment s] + S-glutathionyl-2-4-dinitrobenzene [cytosol] → HCO3- [compartment s] + leukotriene B4 [cytosol] + S-glutathionyl-2-4-dinitrobenzene [compartment s]. HMR_6152, encoded by SLCO1B1. Closed in the default model.
- HCO3- [cytosol] + leukotriene B4 [compartment s] + S-glutathionyl-ethacrynic acid [cytosol] → HCO3- [compartment s] + leukotriene B4 [cytosol] + S-glutathionyl-ethacrynic acid [compartment s]. HMR_6153, encoded by SLCO1B1. Closed in the default model.
- GSH [cytosol] + HCO3- [cytosol] + leukotriene B4 [compartment s] → GSH [compartment s] + HCO3- [compartment s] + leukotriene B4 [cytosol]. HMR_6222, encoded by SLCO2A1. Closed in the default model.
- glutathionyl-leukotriene C4 [cytosol] + HCO3- [cytosol] + leukotriene F4 [compartment s] → glutathionyl-leukotriene C4 [compartment s] + HCO3- [compartment s] + leukotriene F4 [cytosol]. HMR_6157, encoded by SLCO1B1. Closed in the default model.
- leukotriene F4 [cytosol] ⇌ leukotriene F4 [compartment s]. HMR_6256, no gene assigned.
- HCO3- [cytosol] + leukotriene F4 [compartment s] + S-glutathionyl-2-4-dinitrobenzene [cytosol] → HCO3- [compartment s] + leukotriene F4 [cytosol] + S-glutathionyl-2-4-dinitrobenzene [compartment s]. HMR_6158, encoded by SLCO1B1. Closed in the default model.
- HCO3- [cytosol] + leukotriene F4 [compartment s] + S-glutathionyl-ethacrynic acid [cytosol] → HCO3- [compartment s] + leukotriene F4 [cytosol] + S-glutathionyl-ethacrynic acid [compartment s]. HMR_6159, encoded by SLCO1B1. Closed in the default model.
- GSH [cytosol] + HCO3- [cytosol] + leukotriene F4 [compartment s] → GSH [compartment s] + HCO3- [compartment s] + leukotriene F4 [cytosol]. HMR_6223, encoded by SLCO2A1. Closed in the default model.
- glutathionyl-leukotriene C4 [cytosol] + HCO3- [cytosol] + prostaglandin A1 [compartment s] → glutathionyl-leukotriene C4 [compartment s] + HCO3- [compartment s] + prostaglandin A1 [cytosol]. HMR_6163, encoded by SLCO1B1. Closed in the default model.
- prostaglandin A1 [cytosol] ⇌ prostaglandin A1 [compartment s]. HMR_6259, no gene assigned.
- HCO3- [cytosol] + prostaglandin A1 [compartment s] + S-glutathionyl-2-4-dinitrobenzene [cytosol] → HCO3- [compartment s] + prostaglandin A1 [cytosol] + S-glutathionyl-2-4-dinitrobenzene [compartment s]. HMR_6164, encoded by SLCO1B1. Closed in the default model.
- HCO3- [cytosol] + prostaglandin A1 [compartment s] + S-glutathionyl-ethacrynic acid [cytosol] → HCO3- [compartment s] + prostaglandin A1 [cytosol] + S-glutathionyl-ethacrynic acid [compartment s]. HMR_6165, encoded by SLCO1B1. Closed in the default model.
- GSH [cytosol] + HCO3- [cytosol] + prostaglandin A1 [compartment s] → GSH [compartment s] + HCO3- [compartment s] + prostaglandin A1 [cytosol]. HMR_6224, encoded by SLCO2A1. Closed in the default model.
- glutathionyl-leukotriene C4 [cytosol] + HCO3- [cytosol] + prostaglandin A2 [compartment s] → glutathionyl-leukotriene C4 [compartment s] + HCO3- [compartment s] + prostaglandin A2 [cytosol]. HMR_6166, encoded by SLCO1B1. Closed in the default model.
- prostaglandin A2 [cytosol] ⇌ prostaglandin A2 [compartment s]. HMR_6260, no gene assigned.
- HCO3- [cytosol] + prostaglandin A2 [compartment s] + S-glutathionyl-2-4-dinitrobenzene [cytosol] → HCO3- [compartment s] + prostaglandin A2 [cytosol] + S-glutathionyl-2-4-dinitrobenzene [compartment s]. HMR_6167, encoded by SLCO1B1. Closed in the default model.
- HCO3- [cytosol] + prostaglandin A2 [compartment s] + S-glutathionyl-ethacrynic acid [cytosol] → HCO3- [compartment s] + prostaglandin A2 [cytosol] + S-glutathionyl-ethacrynic acid [compartment s]. HMR_6168, encoded by SLCO1B1. Closed in the default model.
- GSH [cytosol] + HCO3- [cytosol] + prostaglandin A2 [compartment s] → GSH [compartment s] + HCO3- [compartment s] + prostaglandin A2 [cytosol]. HMR_6225, encoded by SLCO2A1. Closed in the default model.
- glutathionyl-leukotriene C4 [cytosol] + HCO3- [cytosol] + prostaglandin B1 [compartment s] → glutathionyl-leukotriene C4 [compartment s] + HCO3- [compartment s] + prostaglandin B1 [cytosol]. HMR_6169, encoded by SLCO1B1. Closed in the default model.
- prostaglandin B1 [cytosol] ⇌ prostaglandin B1 [compartment s]. HMR_6261, no gene assigned.
- HCO3- [cytosol] + prostaglandin B1 [compartment s] + S-glutathionyl-2-4-dinitrobenzene [cytosol] → HCO3- [compartment s] + prostaglandin B1 [cytosol] + S-glutathionyl-2-4-dinitrobenzene [compartment s]. HMR_6170, encoded by SLCO1B1. Closed in the default model.
- HCO3- [cytosol] + prostaglandin B1 [compartment s] + S-glutathionyl-ethacrynic acid [cytosol] → HCO3- [compartment s] + prostaglandin B1 [cytosol] + S-glutathionyl-ethacrynic acid [compartment s]. HMR_6171, encoded by SLCO1B1. Closed in the default model.
- GSH [cytosol] + HCO3- [cytosol] + prostaglandin B1 [compartment s] → GSH [compartment s] + HCO3- [compartment s] + prostaglandin B1 [cytosol]. HMR_6226, encoded by SLCO2A1. Closed in the default model.
- glutathionyl-leukotriene C4 [cytosol] + HCO3- [cytosol] + prostaglandin B2 [compartment s] → glutathionyl-leukotriene C4 [compartment s] + HCO3- [compartment s] + prostaglandin B2 [cytosol]. HMR_6172, encoded by SLCO1B1. Closed in the default model.
- prostaglandin B2 [cytosol] ⇌ prostaglandin B2 [compartment s]. HMR_6262, no gene assigned.
- HCO3- [cytosol] + prostaglandin B2 [compartment s] + S-glutathionyl-2-4-dinitrobenzene [cytosol] → HCO3- [compartment s] + prostaglandin B2 [cytosol] + S-glutathionyl-2-4-dinitrobenzene [compartment s]. HMR_6173, encoded by SLCO1B1. Closed in the default model.
- HCO3- [cytosol] + prostaglandin B2 [compartment s] + S-glutathionyl-ethacrynic acid [cytosol] → HCO3- [compartment s] + prostaglandin B2 [cytosol] + S-glutathionyl-ethacrynic acid [compartment s]. HMR_6174, encoded by SLCO1B1. Closed in the default model.
- GSH [cytosol] + HCO3- [cytosol] + prostaglandin B2 [compartment s] → GSH [compartment s] + HCO3- [compartment s] + prostaglandin B2 [cytosol]. HMR_6227, encoded by SLCO2A1. Closed in the default model.
- glutathionyl-leukotriene C4 [cytosol] + HCO3- [cytosol] + prostaglandin C1 [compartment s] → glutathionyl-leukotriene C4 [compartment s] + HCO3- [compartment s] + prostaglandin C1 [cytosol]. HMR_6175, encoded by SLCO1B1. Closed in the default model.
- prostaglandin C1 [cytosol] ⇌ prostaglandin C1 [compartment s]. HMR_6263, no gene assigned.
- HCO3- [cytosol] + prostaglandin C1 [compartment s] + S-glutathionyl-2-4-dinitrobenzene [cytosol] → HCO3- [compartment s] + prostaglandin C1 [cytosol] + S-glutathionyl-2-4-dinitrobenzene [compartment s]. HMR_6176, encoded by SLCO1B1. Closed in the default model.
- HCO3- [cytosol] + prostaglandin C1 [compartment s] + S-glutathionyl-ethacrynic acid [cytosol] → HCO3- [compartment s] + prostaglandin C1 [cytosol] + S-glutathionyl-ethacrynic acid [compartment s]. HMR_6177, encoded by SLCO1B1. Closed in the default model.
- GSH [cytosol] + HCO3- [cytosol] + prostaglandin C1 [compartment s] → GSH [compartment s] + HCO3- [compartment s] + prostaglandin C1 [cytosol]. HMR_6228, encoded by SLCO2A1. Closed in the default model.
- glutathionyl-leukotriene C4 [cytosol] + HCO3- [cytosol] + prostaglandin C2 [compartment s] → glutathionyl-leukotriene C4 [compartment s] + HCO3- [compartment s] + prostaglandin C2 [cytosol]. HMR_6178, encoded by SLCO1B1. Closed in the default model.
- prostaglandin C2 [cytosol] ⇌ prostaglandin C2 [compartment s]. HMR_6264, no gene assigned.
- HCO3- [cytosol] + prostaglandin C2 [compartment s] + S-glutathionyl-2-4-dinitrobenzene [cytosol] → HCO3- [compartment s] + prostaglandin C2 [cytosol] + S-glutathionyl-2-4-dinitrobenzene [compartment s]. HMR_6179, encoded by SLCO1B1. Closed in the default model.
- HCO3- [cytosol] + prostaglandin C2 [compartment s] + S-glutathionyl-ethacrynic acid [cytosol] → HCO3- [compartment s] + prostaglandin C2 [cytosol] + S-glutathionyl-ethacrynic acid [compartment s]. HMR_6180, encoded by SLCO1B1. Closed in the default model.
- GSH [cytosol] + HCO3- [cytosol] + prostaglandin C2 [compartment s] → GSH [compartment s] + HCO3- [compartment s] + prostaglandin C2 [cytosol]. HMR_6229, encoded by SLCO2A1. Closed in the default model.
- glutathionyl-leukotriene C4 [cytosol] + HCO3- [cytosol] + prostaglandin D1 [compartment s] → glutathionyl-leukotriene C4 [compartment s] + HCO3- [compartment s] + prostaglandin D1 [cytosol]. HMR_6181, encoded by SLCO1B1. Closed in the default model.
- prostaglandin D1 [cytosol] ⇌ prostaglandin D1 [compartment s]. HMR_6265, no gene assigned.
- HCO3- [cytosol] + prostaglandin D1 [compartment s] + S-glutathionyl-2-4-dinitrobenzene [cytosol] → HCO3- [compartment s] + prostaglandin D1 [cytosol] + S-glutathionyl-2-4-dinitrobenzene [compartment s]. HMR_6182, encoded by SLCO1B1. Closed in the default model.
- HCO3- [cytosol] + prostaglandin D1 [compartment s] + S-glutathionyl-ethacrynic acid [cytosol] → HCO3- [compartment s] + prostaglandin D1 [cytosol] + S-glutathionyl-ethacrynic acid [compartment s]. HMR_6183, encoded by SLCO1B1. Closed in the default model.
- GSH [cytosol] + HCO3- [cytosol] + prostaglandin D1 [compartment s] → GSH [compartment s] + HCO3- [compartment s] + prostaglandin D1 [cytosol]. HMR_6230, encoded by SLCO2A1. Closed in the default model.
- glutathionyl-leukotriene C4 [cytosol] + HCO3- [cytosol] + prostaglandin D2 [compartment s] → glutathionyl-leukotriene C4 [compartment s] + HCO3- [compartment s] + prostaglandin D2 [cytosol]. HMR_6184, encoded by SLCO1B1. Closed in the default model.
- glutathionyl-leukotriene C4 [cytosol] + HCO3- [cytosol] + prostaglandin D3 [compartment s] → glutathionyl-leukotriene C4 [compartment s] + HCO3- [compartment s] + prostaglandin D3 [cytosol]. HMR_6187, encoded by SLCO1B1. Closed in the default model.
- prostaglandin D3 [cytosol] ⇌ prostaglandin D3 [compartment s]. HMR_6267, no gene assigned.
- HCO3- [cytosol] + prostaglandin D3 [compartment s] + S-glutathionyl-2-4-dinitrobenzene [cytosol] → HCO3- [compartment s] + prostaglandin D3 [cytosol] + S-glutathionyl-2-4-dinitrobenzene [compartment s]. HMR_6188, encoded by SLCO1B1. Closed in the default model.
- HCO3- [cytosol] + prostaglandin D3 [compartment s] + S-glutathionyl-ethacrynic acid [cytosol] → HCO3- [compartment s] + prostaglandin D3 [cytosol] + S-glutathionyl-ethacrynic acid [compartment s]. HMR_6189, encoded by SLCO1B1. Closed in the default model.
- GSH [cytosol] + HCO3- [cytosol] + prostaglandin D3 [compartment s] → GSH [compartment s] + HCO3- [compartment s] + prostaglandin D3 [cytosol]. HMR_6232, encoded by SLCO2A1. Closed in the default model.
- glutathionyl-leukotriene C4 [cytosol] + HCO3- [cytosol] + prostaglandin E3 [compartment s] → glutathionyl-leukotriene C4 [compartment s] + HCO3- [compartment s] + prostaglandin E3 [cytosol]. HMR_6193, encoded by SLCO1B1. Closed in the default model.
- prostaglandin E3 [cytosol] ⇌ prostaglandin E3 [compartment s]. HMR_6269, no gene assigned.
- HCO3- [cytosol] + prostaglandin E3 [compartment s] + S-glutathionyl-2-4-dinitrobenzene [cytosol] → HCO3- [compartment s] + prostaglandin E3 [cytosol] + S-glutathionyl-2-4-dinitrobenzene [compartment s]. HMR_6194, encoded by SLCO1B1. Closed in the default model.
- HCO3- [cytosol] + prostaglandin E3 [compartment s] + S-glutathionyl-ethacrynic acid [cytosol] → HCO3- [compartment s] + prostaglandin E3 [cytosol] + S-glutathionyl-ethacrynic acid [compartment s]. HMR_6195, encoded by SLCO1B1. Closed in the default model.
- GSH [cytosol] + HCO3- [cytosol] + prostaglandin E3 [compartment s] → GSH [compartment s] + HCO3- [compartment s] + prostaglandin E3 [cytosol]. HMR_6234, encoded by SLCO2A1. Closed in the default model.
- glutathionyl-leukotriene C4 [cytosol] + HCO3- [cytosol] + prostaglandin F1alpha [compartment s] → glutathionyl-leukotriene C4 [compartment s] + HCO3- [compartment s] + prostaglandin F1alpha [cytosol]. HMR_6196, encoded by SLCO1B1. Closed in the default model.
- prostaglandin F1alpha [cytosol] ⇌ prostaglandin F1alpha [compartment s]. HMR_6270, no gene assigned.
- HCO3- [cytosol] + prostaglandin F1alpha [compartment s] + S-glutathionyl-2-4-dinitrobenzene [cytosol] → HCO3- [compartment s] + prostaglandin F1alpha [cytosol] + S-glutathionyl-2-4-dinitrobenzene [compartment s]. HMR_6197, encoded by SLCO1B1. Closed in the default model.
- HCO3- [cytosol] + prostaglandin F1alpha [compartment s] + S-glutathionyl-ethacrynic acid [cytosol] → HCO3- [compartment s] + prostaglandin F1alpha [cytosol] + S-glutathionyl-ethacrynic acid [compartment s]. HMR_6198, encoded by SLCO1B1. Closed in the default model.
- GSH [cytosol] + HCO3- [cytosol] + prostaglandin F1alpha [compartment s] → GSH [compartment s] + HCO3- [compartment s] + prostaglandin F1alpha [cytosol]. HMR_6235, encoded by SLCO2A1. Closed in the default model.
- glutathionyl-leukotriene C4 [cytosol] + HCO3- [cytosol] + prostaglandin F2alpha [compartment s] → glutathionyl-leukotriene C4 [compartment s] + HCO3- [compartment s] + prostaglandin F2alpha [cytosol]. HMR_6199, encoded by SLCO1B1. Closed in the default model.
- glutathionyl-leukotriene C4 [cytosol] + HCO3- [cytosol] + prostaglandin F2beta [compartment s] → glutathionyl-leukotriene C4 [compartment s] + HCO3- [compartment s] + prostaglandin F2beta [cytosol]. HMR_6202, encoded by SLCO1B1. Closed in the default model.
- prostaglandin F2beta [cytosol] ⇌ prostaglandin F2beta [compartment s]. HMR_6271, no gene assigned.
- HCO3- [cytosol] + prostaglandin F2beta [compartment s] + S-glutathionyl-2-4-dinitrobenzene [cytosol] → HCO3- [compartment s] + prostaglandin F2beta [cytosol] + S-glutathionyl-2-4-dinitrobenzene [compartment s]. HMR_6203, encoded by SLCO1B1. Closed in the default model.
- HCO3- [cytosol] + prostaglandin F2beta [compartment s] + S-glutathionyl-ethacrynic acid [cytosol] → HCO3- [compartment s] + prostaglandin F2beta [cytosol] + S-glutathionyl-ethacrynic acid [compartment s]. HMR_6204, encoded by SLCO1B1. Closed in the default model.
- GSH [cytosol] + HCO3- [cytosol] + prostaglandin F2beta [compartment s] → GSH [compartment s] + HCO3- [compartment s] + prostaglandin F2beta [cytosol]. HMR_6237, encoded by SLCO2A1. Closed in the default model.
- glutathionyl-leukotriene C4 [cytosol] + HCO3- [cytosol] + prostaglandin G2 [compartment s] → glutathionyl-leukotriene C4 [compartment s] + HCO3- [compartment s] + prostaglandin G2 [cytosol]. HMR_6205, encoded by SLCO1B1. Closed in the default model.
- prostaglandin G2 [cytosol] ⇌ prostaglandin G2 [compartment s]. HMR_6272, no gene assigned.
- HCO3- [cytosol] + prostaglandin G2 [compartment s] + S-glutathionyl-2-4-dinitrobenzene [cytosol] → HCO3- [compartment s] + prostaglandin G2 [cytosol] + S-glutathionyl-2-4-dinitrobenzene [compartment s]. HMR_6206, encoded by SLCO1B1. Closed in the default model.
- HCO3- [cytosol] + prostaglandin G2 [compartment s] + S-glutathionyl-ethacrynic acid [cytosol] → HCO3- [compartment s] + prostaglandin G2 [cytosol] + S-glutathionyl-ethacrynic acid [compartment s]. HMR_6207, encoded by SLCO1B1. Closed in the default model.
- GSH [cytosol] + HCO3- [cytosol] + prostaglandin G2 [compartment s] → GSH [compartment s] + HCO3- [compartment s] + prostaglandin G2 [cytosol]. HMR_6238, encoded by SLCO2A1. Closed in the default model.
- glutathionyl-leukotriene C4 [cytosol] + HCO3- [cytosol] + prostaglandin H2 [compartment s] → glutathionyl-leukotriene C4 [compartment s] + HCO3- [compartment s] + prostaglandin H2 [cytosol]. HMR_6208, encoded by SLCO1B1. Closed in the default model.
- prostaglandin H2 [cytosol] ⇌ prostaglandin H2 [compartment s]. HMR_6273, no gene assigned.
- HCO3- [cytosol] + prostaglandin H2 [compartment s] + S-glutathionyl-2-4-dinitrobenzene [cytosol] → HCO3- [compartment s] + prostaglandin H2 [cytosol] + S-glutathionyl-2-4-dinitrobenzene [compartment s]. HMR_6209, encoded by SLCO1B1. Closed in the default model.
- HCO3- [cytosol] + prostaglandin H2 [compartment s] + S-glutathionyl-ethacrynic acid [cytosol] → HCO3- [compartment s] + prostaglandin H2 [cytosol] + S-glutathionyl-ethacrynic acid [compartment s]. HMR_6210, encoded by SLCO1B1. Closed in the default model.
- GSH [cytosol] + HCO3- [cytosol] + prostaglandin H2 [compartment s] → GSH [compartment s] + HCO3- [compartment s] + prostaglandin H2 [cytosol]. HMR_6239, encoded by SLCO2A1. Closed in the default model.
- HCO3- [cytosol] + prostaglandin H2 [compartment s] → HCO3- [compartment s] + prostaglandin H2 [cytosol]. HMR_8936, no gene assigned.
- glutathionyl-leukotriene C4 [cytosol] + HCO3- [cytosol] + prostaglandin I2 [compartment s] → glutathionyl-leukotriene C4 [compartment s] + HCO3- [compartment s] + prostaglandin I2 [cytosol]. HMR_6211, encoded by SLCO1B1. Closed in the default model.
- prostaglandin I2 [cytosol] ⇌ prostaglandin I2 [compartment s]. HMR_6274, no gene assigned.
- HCO3- [cytosol] + prostaglandin I2 [compartment s] + S-glutathionyl-2-4-dinitrobenzene [cytosol] → HCO3- [compartment s] + prostaglandin I2 [cytosol] + S-glutathionyl-2-4-dinitrobenzene [compartment s]. HMR_6212, encoded by SLCO1B1. Closed in the default model.
- HCO3- [cytosol] + prostaglandin I2 [compartment s] + S-glutathionyl-ethacrynic acid [cytosol] → HCO3- [compartment s] + prostaglandin I2 [cytosol] + S-glutathionyl-ethacrynic acid [compartment s]. HMR_6213, encoded by SLCO1B1. Closed in the default model.
- GSH [cytosol] + HCO3- [cytosol] + prostaglandin I2 [compartment s] → GSH [compartment s] + HCO3- [compartment s] + prostaglandin I2 [cytosol]. HMR_6240, encoded by SLCO2A1. Closed in the default model.
- HCO3- [cytosol] + prostaglandin I2 [compartment s] → HCO3- [compartment s] + prostaglandin I2 [cytosol]. HMR_8937, no gene assigned.
- serotonin [cytosol] ⇌ serotonin [compartment s]. HMR_6243, encoded by SLC22A2 or SLC22A3 or SLC29A4 or SLC22A1.
- GSH [cytosol] + HCO3- [cytosol] + serotonin [compartment s] → GSH [compartment s] + HCO3- [compartment s] + serotonin [cytosol]. HMR_6215, encoded by SLCO1A2. Closed in the default model.
- 2 K+ [cytosol] + 2 Na+ [compartment s] + serotonin [compartment s] → 2 K+ [compartment s] + 2 Na+ [cytosol] + serotonin [cytosol]. HMR_6244, encoded by SLC6A4.
- Na+ [compartment s] + serotonin [compartment s] → Na+ [cytosol] + serotonin [cytosol]. HMR 9612, no gene assigned.
- noradrenaline [cytosol] ⇌ noradrenaline [compartment s]. HMR_6241, encoded by SLC22A2 or SLC22A3 or SLC29A4 or SLC22A1.
- GSH [cytosol] + HCO3- [cytosol] + noradrenaline [compartment s] → GSH [compartment s] + HCO3- [compartment s] + noradrenaline [cytosol]. HMR_6214, encoded by SLCO1A2. Closed in the default model.
- 2 ATP [cytosol] + 2 H2O [cytosol] + 3 noradrenaline [cytosol] → 2 ADP [cytosol] + 3 noradrenaline [compartment s] + 2 Pi [cytosol]. HMR_7637, encoded by SLC18A1 or SLC18A2.
- 2 Na+ [compartment s] + noradrenaline [compartment s] → 2 Na+ [cytosol] + noradrenaline [cytosol]. HMR_6242, encoded by SLC6A2 or SLC6A3. Closed in the default model.
- Na+ [compartment s] + noradrenaline [compartment s] → Na+ [cytosol] + noradrenaline [cytosol]. HMR 9615, encoded by SLC6A2 or SLC6A3. Closed in the default model.
- GSH [cytosol] + HCO3- [cytosol] + prostaglandin D2 [compartment s] → GSH [compartment s] + HCO3- [compartment s] + prostaglandin D2 [cytosol]. HMR_6231, encoded by SLCO2A1. Closed in the default model.
- GSH [cytosol] + HCO3- [cytosol] + prostaglandin F2alpha [compartment s] → GSH [compartment s] + HCO3- [compartment s] + prostaglandin F2alpha [cytosol]. HMR_6236, encoded by SLCO2A1. Closed in the default model.
- 2 ATP [cytosol] + glycochenodeoxycholate [cytosol] + 2 H2O [cytosol] → 2 ADP [cytosol] + glycochenodeoxycholate [compartment s] + 2 Pi [cytosol]. HMR_1858, no gene assigned.
- glycochenodeoxycholate [cytosol] + lepidimoide [cytosol] ⇌ glycochenodeoxycholate [compartment s] + lepidimoide [compartment s]. HMR_1859, no gene assigned.
- glycocholate [cytosol] + lepidimoide [cytosol] ⇌ glycocholate [compartment s] + lepidimoide [compartment s]. HMR_1852, no gene assigned.
- glycocholate [compartment s] + HCO3- [cytosol] → glycocholate [cytosol] + HCO3- [compartment s]. HMR_8879, encoded by SLCO1A2 or SLCO1B3 or SLCO1B1. Closed in the default model.
- 2 ATP [cytosol] + glycocholate [cytosol] + 2 H2O [cytosol] → 2 ADP [cytosol] + glycocholate [compartment s] + 2 Pi [cytosol]. HMR_1851, no gene assigned.
- 2 ATP [cytosol] + 2 H2O [cytosol] + taurochenodeoxycholate [cytosol] → 2 ADP [cytosol] + 2 Pi [cytosol] + taurochenodeoxycholate [compartment s]. HMR_1860, no gene assigned.
- 2 ATP [compartment p] + 2 H2O [compartment p] + taurochenodeoxycholate [compartment p] → 2 ADP [compartment p] + 2 Pi [compartment p] + taurochenodeoxycholate [compartment s]. HMR_1861, no gene assigned.
- ATP [endoplasmic reticulum] + bilirubin-bisglucuronoside [endoplasmic reticulum] + H2O [endoplasmic reticulum] → ADP [endoplasmic reticulum] + bilirubin-bisglucuronoside [compartment s] + Pi [endoplasmic reticulum]. HMR_1895, encoded by ABCC2 or ABCC1.
- ATP [endoplasmic reticulum] + bilirubin-monoglucuronoside [endoplasmic reticulum] + H2O [endoplasmic reticulum] → ADP [endoplasmic reticulum] + bilirubin-monoglucuronoside [compartment s] + Pi [endoplasmic reticulum]. HMR 1897, encoded by ABCC2 or ABCC1.
- Ca2+ [cytosol] + 4 Li+ [compartment s] → Ca2+ [compartment s] + 4 Li+ [cytosol]. HMR_9580, encoded by SLC8B1. Closed in the default model.
- H+ [cytosol] + quinidine [compartment s] → H+ [compartment s] + quinidine [cytosol]. HMR_9585, encoded by SLC67A1. Closed in the default model.
- Mg2+ [compartment s] → Mg2+ [cytosol]. HMR_9586, encoded by SLC41A1 or SLC41A2. Closed in the default model.
- Cu2+ [compartment s] → Cu2+ [cytosol]. HMR_9587, encoded by SLC31A1. Closed in the default model.
- 1-acylglycerol-chylomicron pool [compartment s] → 1-acylglycerol-chylomicron pool [cytosol]. HMR_0004, no gene assigned.
- VLDL → 10385 TAG-VLDL pool + VLDL remnant in the compartment s. HMR_0006 (EC 3.1.1.34, 3.1.1.23), encoded by MGLL or ABHD12 or SDC1 or HSPG2 or ABHD6 or LPL or ENSG00000182851.
- H2O + TAG-VLDL pool → 1,2-diacylglycerol-VLDL pool + fatty acid-VLDL pool in the compartment s. HMR_0007 (EC 3.1.1.34), encoded by LPL.
- 1,2-diacylglycerol-VLDL pool + H2O → 1-acylglycerol-VLDL pool + fatty acid-VLDL pool in the compartment s. Lipoprotein Lipase (EC 3.1.1.34), encoded by LPL.
- 1-acylglycerol-VLDL pool [compartment s] → 1-acylglycerol-VLDL pool [cytosol]. HMR_0009, no gene assigned.
- VLDL remnant [compartment s] → VLDL remnant [compartment l]. HMR_5241, encoded by LDLR.
- NEFA blood pool in → 0.0048 (10Z)-heptadecenoic acid + 0.0016 (11Z,14Z)-eicosadienoic acid + 0.0016 (11Z,14Z,17Z)-eicosatrienoic acid + 0.0001 (13Z)-eicosenoic acid + 0.0001 (13Z)-octadecenoic acid + 0.0001 (13Z,16Z)-docosadienoic acid + 0.0001 (4Z,7Z,10Z,13Z,16Z)-DPA + 0.0001 (6Z,9Z)-octadecadienoic acid + 0.0001 (6Z,9Z,12Z,15Z,18Z)-TPA + 0.0001 (6Z,9Z,12Z,15Z,18Z,21Z)-THA + 0.0001 (7Z)-octadecenoic acid + 0.0001 (7Z)-tetradecenoic acid + 0.0001 (9E)-tetradecenoic acid + 0.0001 (9Z,12Z,15Z,18Z)-TTA + 0.0001 (9Z,12Z,15Z,18Z,21Z)-TPA + 0.0001 10,13,16,19-docosatetraenoic acid + 0.0001 10,13,16-docosatriynoic acid + 0.0001 12,15,18,21-tetracosatetraenoic acid + 0.0001 13,16,19-docosatrienoic acid + 0.0001 7-palmitoleic acid + 0.0001 8,11-eicosadienoic acid + 0.0001 9-eicosenoic acid + 0.0001 9-heptadecylenic acid + 0.0017 adrenic acid + 0.0137 arachidonate + 0.0007 behenic acid + 0.0005 cerotic acid + 0.0001 cis-cetoleic acid + 0.0002 cis-erucic acid + 0.0001 cis-gondoic acid + 0.0001 cis-vaccenic acid + 0.0046 DHA + 0.0025 dihomo-gamma-linolenate + 0.0019 DPA + 0.0011 eicosanoate + 0.0001 elaidate + 0.002 EPA + 0.0048 gamma-linolenate + 0.0001 henicosanoic acid + 0.0034 lauric acid + 0.0012 lignocerate + 0.071 linoleate + 0.0005 linolenate + 0.0056 margaric acid + 0.0005 mead acid + 0.0283 myristic acid + 0.0003 nervonic acid + 0.0001 nonadecylic acid + 0.3746 oleate + 0.0001 omega-3-arachidonic acid + 0.2949 palmitate + 0.0686 palmitolate + 0.003 pentadecylic acid + 0.0001 physeteric acid + 0.1031 stearate + 0.0001 stearidonic acid + 0.0002 tricosanoic acid + 0.0001 tridecylic acid + 0.0001 ximenic acid in the compartment s. HMR 0015, no gene assigned.
- (10Z)-heptadecenoic acid [compartment s] → (10Z)-heptadecenoic acid [cytosol]. HMR 0240, encoded by SLC27A6 or FABP3 or SLC27A1 or CD36 or SLC27A3 or FABP2 or FABP1 or FABP7 or FABP5 or SLC27A4 or FABP6 or FABP4 or FABP12 or FABP9.
- (10Z)-heptadecenoic acid [cytosol] + ATP [cytosol] + H2O [cytosol] → (10Z)-heptadecenoic acid [compartment s] + ADP [cytosol] + Pi [cytosol]. HMR 0243, encoded by ABCA1.
- (11Z,14Z)-eicosadienoic acid [compartment s] → (11Z,14Z)-eicosadienoic acid [cytosol]. HMR 0428, encoded by SLC27A6 or FABP3 or SLC27A1 or CD36 or SLC27A3 or FABP2 or FABP1 or FABP7 or FABP5 or SLC27A4 or FABP6 or FABP4 or FABP12 or FABP9.
- (11Z,14Z)-eicosadienoic acid [cytosol] + ATP [cytosol] + H2O [cytosol] → (11Z,14Z)-eicosadienoic acid [compartment s] + ADP [cytosol] + Pi [cytosol]. HMR 0431, encoded by ABCA1.
- (11Z,14Z,17Z)-eicosatrienoic acid [compartment s] → (11Z,14Z,17Z)-eicosatrienoic acid [cytosol]. HMR 0380, encoded by SLC27A6 or FABP3 or SLC27A1 or CD36 or SLC27A3 or FABP2 or FABP1 or FABP7 or FABP5 or SLC27A4 or FABP6 or FABP4 or FABP12 or FABP9.
- (11Z,14Z,17Z)-eicosatrienoic acid [cytosol] + ATP [cytosol] + H2O [cytosol] → (11Z,14Z,17Z)-eicosatrienoic acid [compartment s] + ADP [cytosol] + Pi [cytosol]. HMR 0383, encoded by ABCA1.
- (13Z)-eicosenoic acid [compartment s] → (13Z)-eicosenoic acid [cytosol]. HMR 0288, encoded by SLC27A6 or FABP3 or SLC27A1 or CD36 or SLC27A3 or FABP2 or FABP1 or FABP7 or FABP5 or SLC27A4 or FABP6 or FABP4 or FABP12 or FABP9.
- (13Z)-eicosenoic acid [cytosol] + ATP [cytosol] + H2O [cytosol] → (13Z)-eicosenoic acid [compartment s] + ADP [cytosol] + Pi [cytosol]. HMR 0291, encoded by ABCA1.
- (13Z)-octadecenoic acid [compartment s] → (13Z)-octadecenoic acid [cytosol]. HMR 0254, encoded by SLC27A6 or FABP3 or SLC27A1 or CD36 or SLC27A3 or FABP2 or FABP1 or FABP7 or FABP5 or SLC27A4 or FABP6 or FABP4 or FABP12 or FABP9.
- (13Z)-octadecenoic acid [cytosol] + ATP [cytosol] + H2O [cytosol] → (13Z)-octadecenoic acid [compartment s] + ADP [cytosol] + Pi [cytosol]. HMR 0257, encoded by ABCA1.
- (13Z,16Z)-docosadienoic acid [compartment s] → (13Z,16Z)-docosadienoic acid [cytosol]. HMR 0432, encoded by SLC27A6 or FABP3 or SLC27A1 or CD36 or SLC27A3 or FABP2 or FABP1 or FABP7 or FABP5 or SLC27A4 or FABP6 or FABP4 or FABP12 or FABP9.
- (13Z,16Z)-docosadienoic acid [cytosol] + ATP [cytosol] + H2O [cytosol] → (13Z,16Z)-docosadienoic acid [compartment s] + ADP [cytosol] + Pi [cytosol]. HMR 0435, encoded by ABCA1.
- (4Z,7Z,10Z,13Z,16Z)-DPA [compartment s] → (4Z,7Z,10Z,13Z,16Z)-DPA [cytosol]. HMR_0424, encoded by SLC27A6 or FABP3 or SLC27A1 or CD36 or SLC27A3 or FABP2 or FABP1 or FABP7 or FABP5 or SLC27A4 or FABP6 or FABP4 or FABP12 or FABP9.
- (4Z,7Z,10Z,13Z,16Z)-DPA [cytosol] + ATP [cytosol] + H2O [cytosol] → (4Z,7Z,10Z,13Z,16Z)-DPA [compartment s] + ADP [cytosol] + Pi [cytosol]. HMR 0427, encoded by ABCA1.
- (6Z,9Z)-octadecadienoic acid [compartment s] → (6Z,9Z)-octadecadienoic acid [cytosol]. HMR_0274, encoded by SLC27A6 or FABP3 or SLC27A1 or CD36 or SLC27A3 or FABP2 or FABP1 or FABP7 or FABP5 or SLC27A4 or FABP6 or FABP4 or FABP12 or FABP9.
- (6Z,9Z)-octadecadienoic acid [cytosol] + ATP [cytosol] + H2O [cytosol] → (6Z,9Z)-octadecadienoic acid [compartment s] + ADP [cytosol] + Pi [cytosol]. HMR 0277, encoded by ABCA1.
- (6Z,9Z,12Z,15Z,18Z)-TPA [compartment s] → (6Z,9Z,12Z,15Z,18Z)-TPA [cytosol]. HMR_0420, encoded by SLC27A6 or FABP3 or SLC27A1 or CD36 or SLC27A3 or FABP2 or FABP1 or FABP7 or FABP5 or SLC27A4 or FABP6 or FABP4 or FABP12 or FABP9.
- (6Z,9Z,12Z,15Z,18Z)-TPA [cytosol] + ATP [cytosol] + H2O [cytosol] → (6Z,9Z,12Z,15Z,18Z)-TPA [compartment s] + ADP [cytosol] + Pi [cytosol]. HMR 0423, encoded by ABCA1.
- (6Z,9Z,12Z,15Z,18Z,21Z)-THA [compartment s] → (6Z,9Z,12Z,15Z,18Z,21Z)-THA [cytosol]. HMR_0372, encoded by SLC27A6 or FABP3 or SLC27A1 or CD36 or SLC27A3 or FABP2 or FABP1 or FABP7 or FABP5 or SLC27A4 or FABP6 or FABP4 or FABP12 or FABP9.
- (6Z,9Z,12Z,15Z,18Z,21Z)-THA [cytosol] + ATP [cytosol] + H2O [cytosol] → (6Z,9Z,12Z,15Z,18Z,21Z)-THA [compartment s] + ADP [cytosol] + Pi [cytosol]. HMR 0375, encoded by ABCA1.
- (7Z)-octadecenoic acid [compartment s] → (7Z)-octadecenoic acid [cytosol]. HMR 0270, encoded by SLC27A6 or FABP3 or SLC27A1 or CD36 or SLC27A3 or FABP2 or FABP1 or FABP7 or FABP5 or SLC27A4 or FABP6 or FABP4 or FABP12 or FABP9.
- (7Z)-octadecenoic acid [cytosol] + ATP [cytosol] + H2O [cytosol] → (7Z)-octadecenoic acid [compartment s] + ADP [cytosol] + Pi [cytosol]. HMR 0273, encoded by ABCA1.
- (7Z)-tetradecenoic acid [compartment s] → (7Z)-tetradecenoic acid [cytosol]. HMR 0203, encoded by SLC27A6 or FABP3 or SLC27A1 or CD36 or SLC27A3 or FABP2 or FABP1 or FABP7 or FABP5 or SLC27A4 or FABP6 or FABP4 or FABP12 or FABP9.
- (7Z)-tetradecenoic acid [cytosol] + ATP [cytosol] + H2O [cytosol] → (7Z)-tetradecenoic acid [compartment s] + ADP [cytosol] + Pi [cytosol]. HMR 0207, encoded by ABCA1.
- (9E)-tetradecenoic acid [compartment s] → (9E)-tetradecenoic acid [cytosol]. HMR_0199, encoded by SLC27A6 or FABP3 or SLC27A1 or CD36 or SLC27A3 or FABP2 or FABP1 or FABP7 or FABP5 or SLC27A4 or FABP6 or FABP4 or FABP12 or FABP9.
- (9E)-tetradecenoic acid [cytosol] + ATP [cytosol] + H2O [cytosol] → (9E)-tetradecenoic acid [compartment s] + ADP [cytosol] + Pi [cytosol]. HMR_0202, encoded by ABCA1.
- (9Z,12Z,15Z,18Z)-TTA [compartment s] → (9Z,12Z,15Z,18Z)-TTA [cytosol]. HMR_0416, encoded by SLC27A6 or FABP3 or SLC27A1 or CD36 or SLC27A3 or FABP2 or FABP1 or FABP7 or FABP5 or SLC27A4 or FABP6 or FABP4 or FABP12 or FABP9.
- (9Z,12Z,15Z,18Z)-TTA [cytosol] + ATP [cytosol] + H2O [cytosol] → (9Z,12Z,15Z,18Z)-TTA [compartment s] + ADP [cytosol] + Pi [cytosol]. HMR 0419, encoded by ABCA1.
- (9Z,12Z,15Z,18Z,21Z)-TPA [compartment s] → (9Z,12Z,15Z,18Z,21Z)-TPA [cytosol]. HMR_0368, encoded by SLC27A6 or FABP3 or SLC27A1 or CD36 or SLC27A3 or FABP2 or FABP1 or FABP7 or FABP5 or SLC27A4 or FABP6 or FABP4 or FABP12 or FABP9.
- (9Z,12Z,15Z,18Z,21Z)-TPA [cytosol] + ATP [cytosol] + H2O [cytosol] → (9Z,12Z,15Z,18Z,21Z)-TPA [compartment s] + ADP [cytosol] + Pi [cytosol]. HMR 0371, encoded by ABCA1.
- 10,13,16,19-docosatetraenoic acid [compartment s] → 10,13,16,19-docosatetraenoic acid [cytosol]. HMR 0388, encoded by SLC27A6 or FABP3 or SLC27A1 or CD36 or SLC27A3 or FABP2 or FABP1 or FABP7 or FABP5 or SLC27A4 or FABP6 or FABP4 or FABP12 or FABP9.
- 10,13,16,19-docosatetraenoic acid [cytosol] + ATP [cytosol] + H2O [cytosol] → 10,13,16,19-docosatetraenoic acid [compartment s] + ADP [cytosol] + Pi [cytosol]. HMR 0391, encoded by ABCA1.
- 10,13,16-docosatriynoic acid [compartment s] → 10,13,16-docosatriynoic acid [cytosol]. HMR 0436, encoded by SLC27A6 or FABP3 or SLC27A1 or CD36 or SLC27A3 or FABP2 or FABP1 or FABP7 or FABP5 or SLC27A4 or FABP6 or FABP4 or FABP12 or FABP9.
- 10,13,16-docosatriynoic acid [cytosol] + ATP [cytosol] + H2O [cytosol] → 10,13,16-docosatriynoic acid [compartment s] + ADP [cytosol] + Pi [cytosol]. HMR 0439, encoded by ABCA1.